Fatty acid activation in an organism or community that the file does not name
Subsystem of D_formicigenerans (behzadk/ParaGEM), a genome-scale metabolic model of an organism or community that the file does not name. It holds 3 reactions and 2 genes.
The model file names no subsystems; reactions are grouped by the subsystem or pathway that their identifiers have in BiGG, VMH, KEGG or MetaCyc, so a group may be only a fragment of its pathway.

reaction | equation | compartment | EC | gene rule | PMID
FACOAL160: Fatty acid  CoA ligase  hexadecanoate | ATP + CoA + Hexadecanoate (n-C16:0) → AMP + Palmitoyl-CoA (n-C16:0CoA) + Diphosphate | cytosol | 6.2.1.3 | EDR45604_1 or EDR48060_1 | -
FACOAL161: Fatty acid  CoA ligase  hexadecenoate | ATP + CoA + Hexadecenoate (n-C16:1) → AMP + Hexadecenoyl-CoA (n-C16:1CoA) + Diphosphate | cytosol | - | EDR45604_1 or EDR48060_1 | -
FACOAL181: Fatty acid  CoA ligase  octadecenoate | ATP + CoA + Octadecenoate (n-C18:1) → AMP + Octadecenoyl-CoA (n-C18:1CoA) + Diphosphate | cytosol | - | EDR45604_1 or EDR48060_1 | -

Genes: EDR45604_1, EDR48060_1